Reactions with no subsystem in Acholeplasma laidlawii PG-8A (part 1 of 2)
Subsystem of KBase model GCF_000018785.1, a genome-scale metabolic model of Acholeplasma laidlawii PG-8A. It holds 200 reactions and 130 genes.

1. [Acyl-carrier-protein] acetyltransferase
   CoA + Myristoyl-ACP <=> Myristoyl-CoA + ACP  (cytosol)
   Genes: ACL_RS02310

2. myristoyl-glycerol-3-phosphate O-acyltransferase, EC 2.3.1.15
   Glycerol-3-phosphate + Myristoyl-CoA => CoA + 1-tetradecanoyl-sn-glycerol 3-phosphate  (cytosol)
   Genes: plsX and plsY

3. myristoyl-1-acylglycerol-3-phosphate O-acyltransferase, EC 2.3.1.51
   H+ + Myristoyl-CoA + 1-tetradecanoyl-sn-glycerol 3-phosphate => CoA + 1,2-ditetradecanoyl-sn-glycerol 3-phosphate  (cytosol)
   Genes: ACL_RS07255 and ACL_RS03195

4. stearyl-ACP:[acyl-carrier-protein] transferase, EC 2.3.1.3
   CoA + H+ + Octodecanoyl-ACP <=> strcoa + ACP  (cytosol)
   Genes: ACL_RS02310

5. stearoyl-1-acylglycerol-3-phosphate O-acyltransferase, EC 2.3.1.51
   H+ + strcoa + 1-octadecanoyl-sn-glycerol 3-phosphate => CoA + 1,2-dioctadecanoyl-sn-glycerol 3-phosphate  (cytosol)
   Genes: ACL_RS07255 and ACL_RS03195

6. 13-methyl-tetra-decanoyl-ACP:[acyl-carrier-protein] transferase, EC 2.3.1.0
   CoA + 2 H+ + 13-methyl-tetra-decanoyl-ACP <=> fa3coa + ACP  (cytosol)
   Genes: ACL_RS02310

7. isopentadecanoyl-glycerol-3-phosphate O-acyltransferase, EC 2.3.1.15
   Glycerol-3-phosphate + fa3coa => CoA + 1-isopentadecanoyl-sn-glycerol 3-phosphate  (cytosol)
   Genes: plsX and plsY

8. isopentadecanoyl-1-acylglycerol-3-phosphate O-acyltransferase, EC 2.3.1.51
   fa3coa + 1-isopentadecanoyl-sn-glycerol 3-phosphate => CoA + H+ + 1,2-diisopentadecanoyl-sn-glycerol 3-phosphate  (cytosol)
   Genes: ACL_RS07255 and ACL_RS03195

9. isopentadecanoyl-phosphatidate cytidylyltransferase, EC 2.7.7.41
   CTP + 1,2-diisopentadecanoyl-sn-glycerol 3-phosphate <=> PPi + H+ + CDP-1,2-diisopentadecanoylglycerol  (cytosol)
   Genes: ACL_RS05685

10. isopentadecanoyl-CDPdiacylglycerol:sn-glycerol-3-phosphate 3-phosphatidyltransferase, EC 2.7.8.5
   Glycerol-3-phosphate + CDP-1,2-diisopentadecanoylglycerol <=> CMP + Diisopentadecanoylphosphatidylglycerophosphate  (cytosol)
   Genes: pgsA

11. 2-methylbutanoyl-CoA:[acyl-carrier-protein] transferase, EC 2.3.1.0
   2-Methylbutyryl-CoA + ACP <=> CoA + H+ + 2-methylbutyryl-ACP  (cytosol)
   Genes: ACL_RS02310

12. 4-methyl-3-oxo-hexanoyl-ACP:malonyl-[acyl-carrier-protein] C-acyltransferase (decarboxylating), EC 2.3.1.0
   Malonyl-acyl-carrierprotein- + 2-methylbutyryl-ACP => CO2 + ACP + 4-methyl-3-oxo-hexanoyl-ACP  (cytosol)
   Genes: ACL_RS02305 and fabF

13. 2-methylpropionyl-CoA:[acyl-carrier-protein] transferase, EC 2.3.1.0
   Isobutyryl-CoA + ACP <=> CoA + H+ + isobutyryl-ACP  (cytosol)
   Genes: ACL_RS02310

14. 2-methylpropionyl-ACP:malonyl-[acyl-carrier-protein] C-acyltransferase (decarboxylating), EC 2.3.1.0
   Malonyl-acyl-carrierprotein- + isobutyryl-ACP => CO2 + ACP + 4-methyl-3-oxo-pentanoyl-ACP  (cytosol)
   Genes: ACL_RS02305 and fabF

15. 14-methyl-hexa-decanoyl-ACP:[acyl-carrier-protein] transferase, EC 2.3.1.0
   CoA + 2 H+ + 14-methyl-hexa-decanoyl-ACP <=> fa12coa + ACP  (cytosol)
   Genes: ACL_RS02310

16. anteisoheptadecanoyl-1-acylglycerol-3-phosphate O-acyltransferase, EC 2.3.1.51
   fa12coa + 1-anteisoheptadecanoyl-sn-glycerol 3-phosphate => CoA + H+ + 1,2-dianteisoheptadecanoyl-sn-glycerol 3-phosphate  (cytosol)
   Genes: ACL_RS07255 and ACL_RS03195

17. anteisoheptadecanoyl-phosphatidate cytidylyltransferase, EC 2.7.7.41
   CTP + 1,2-dianteisoheptadecanoyl-sn-glycerol 3-phosphate <=> PPi + H+ + CDP-1,2-dianteisoheptadecanoylglycerol  (cytosol)
   Genes: ACL_RS05685

18. anteisoheptadecanoyl-CDPdiacylglycerol:sn-glycerol-3-phosphate 3-phosphatidyltransferase, EC 2.7.8.5
   Glycerol-3-phosphate + CDP-1,2-dianteisoheptadecanoylglycerol <=> CMP + Dianteisoheptadecanoylphosphatidylglycerophosphate  (cytosol)
   Genes: pgsA

19. anteisoheptadecanoyl-Phosphatidylglycerophosphate phosphohydrolase, EC 3.1.3.27
   H2O + Dianteisoheptadecanoylphosphatidylglycerophosphate => Phosphate + H+ + Dianteisoheptadecanoylphosphatidylglycerol  (cytosol)

20. anteisoheptadecanoyl-cardiolipin synthase
   2 Dianteisoheptadecanoylphosphatidylglycerol <=> Glycerol + Anteisoheptadecanoylcardiolipin (B. subtilis)  (cytosol)
   Genes: cls

21. stearoyl-cardiolipin synthase
   2 Phosphatidylglycerol dioctadecanoyl <=> Glycerol + Stearoylcardiolipin (B. subtilis)  (cytosol)
   Genes: cls

22. isoheptadecanoyl-cardiolipin synthase
   2 Diisoheptadecanoylphosphatidylglycerol <=> Glycerol + Isoheptadecanoylcardiolipin (B. subtilis)  (cytosol)
   Genes: cls

23. myristoyl-cardiolipin synthase
   2 Phosphatidylglycerol ditetradecanoyl <=> Glycerol + Myristoylcardiolipin (B. subtilis)  (cytosol)
   Genes: cls

24. isohexadecanoyl-cardiolipin synthase
   2 Diisohexadecanoylphosphatidylglycerol <=> Glycerol + Isohexadecanoylcardiolipin (B. subtilis)  (cytosol)
   Genes: cls

25. isopentadecanoyl-cardiolipin synthase
   2 Diisopentadecanoylphosphatidylglycerol <=> Glycerol + Isopentadecanoylcardiolipin (B. subtilis)  (cytosol)
   Genes: cls

26. palmitoyl-cardiolipin synthase
   2 Phosphatidylglycerol dihexadecanoyl <=> Glycerol + Palmitoylcardiolipin (B. subtilis)  (cytosol)
   Genes: cls

27. isotetradecanoyl-cardiolipin synthase
   2 Diisotetradecanoylphosphatidylglycerol <=> Glycerol + Isotetradecanoylcardiolipin (B. subtilis)  (cytosol)
   Genes: cls

28. anteisopentadecanoyl-cardiolipin synthase
   2 Dianteisopentadecanoylphosphatidylglycerol <=> Glycerol + Anteisopentadecanoylcardiolipin (B. subtilis)  (cytosol)
   Genes: cls

29. GramPositiveBiomass auto biomass
   41.2914 ATP + 0.00793966 NAD + 0.00793966 NADP + 0.00793966 CoA + 0.00793966 FAD + 0.00793966 Pyridoxal phosphate + 0.00793966 S-Adenosyl-L-methionine + 0.261005 L-Glutamate + 0.00793966 Heme + 0.00793966 Mn2+ + 0.409331 Glycine + 0.00793966 Zn2+ + 0.267561 L-Alanine + 0.0424026 GTP + 0.323695 L-Lysine + 0.148326 L-Aspartate + 0.00793966 GSH + 0.00793966 Sulfate + 0.193398 L-Arginine + 0.0261242 CTP + 0.261005 L-Glutamine + 0.216753 L-Serine + 0.00793966 TPP + 0.00793966 Cu2+ + 0.113498 L-Methionine + 0.0282247 UTP + 0.00793966 Ca2+ + 0.0544956 L-Tryptophan + 0.176189 L-Phenylalanine + 41.257 H+ + 0.11104 L-Tyrosine + 0.056954 L-Cysteine + 0.00793966 Tetrahydrofolate + 0.00793966 Cl- + 0.34746 L-Leucine + 0.0183042 dATP + 0.00793966 Putrescine + 0.0819482 L-Histidine + 0.161028 L-Proline + 0.148326 L-Asparagine + 0.00793966 Co2+ + 0.307716 L-Valine + 0.186842 L-Threonine + 0.00793966 Calomide + 0.00793966 10-Formyltetrahydrofolate + 0.00793966 K+ + 0.00793966 Riboflavin + 0.00857421 dGTP + 0.00793966 Mg + 0.00793966 Spermidine + 0.270429 L-Isoleucine + 0.00793966 5-Methyltetrahydrofolate + 0.00857421 dCTP + 0.0183042 TTP + 0.00793966 Siroheme + 0.00180606 Bactoprenyl diphosphate + 0.00793966 Fe2+ + 0.00793966 fe3 + 0.00180606 tcam + 0.00793966 ACP + 0.00793966 2-Demethylmenaquinone 8 + 0.00793966 Menaquinone 8 + 0.00858713 phosphatidylethanolamine dioctadecanoyl + 0.00858713 Phosphatidylglycerol dioctadecanoyl + 0.00793966 Ubiquinone-8 + 0.00180606 Peptidoglycan polymer (n subunits) + 0.00180606 glycerol teichoic acid (n=45), linked, unsubstituted + 0.00180606 glycerol teichoic acid (n=45), linked, D-ala substituted + 0.00180606 glycerol teichoic acid (n=45), linked, glucose substituted + 0.00858713 Diisoheptadecanoylphosphatidylethanolamine + 0.00858713 Dianteisoheptadecanoylphosphatidylethanolamine + 0.00858713 Diisoheptadecanoylphosphatidylglycerol + 0.00858713 Dianteisoheptadecanoylphosphatidylglycerol + 0.00180606 Stearoyllipoteichoic acid (n=24), linked, unsubstituted + 0.00180606 Isoheptadecanoyllipoteichoic acid (n=24), linked, unsubstituted + 0.00180606 Anteisoheptadecanoyllipoteichoic acid (n=24), linked, unsubstituted + 0.00180606 Stearoyllipoteichoic acid (n=24), linked, glucose substituted + 0.00180606 Isoheptadecanoyllipoteichoic acid (n=24), linked, glucose substituted + 0.00180606 Anteisoheptadecanoyllipoteichoic acid (n=24), linked, glucose substituted + 0.00180606 Stearoyllipoteichoic acid (n=24), linked, N-acetyl-D-glucosamine + 0.00180606 Isoheptadecanoyllipoteichoic acid (n=24), linked, N-acetyl-D-glucosamine + 0.00180606 Anteisoheptadecanoyllipoteichoic acid (n=24), linked, N-acetyl-D-glucosamine + 0.00180606 Stearoyllipoteichoic acid (n=24), linked, D-alanine substituted + 0.00180606 Isoheptadecanoyllipoteichoic acid (n=24), linked, D-alanine substituted + 0.00180606 Anteisoheptadecanoyllipoteichoic acid (n=24), linked, D-alanine substituted + 0.00858713 Stearoylcardiolipin (B. subtilis) + 0.00858713 Isoheptadecanoylcardiolipin (B. subtilis) + 0.00858713 Anteisoheptadecanoylcardiolipin (B. subtilis) + Protein biosynthesis + DNA replication + RNA transcription => 45.354 H2O + 41.257 ADP + 41.2491 Phosphate + 0.184903 PPi + 0.00793966 Dimethylbenzimidazole + 0.00793966 Cobinamide + Biomass + 0.00793966 apo-ACP + 0.00722423 Peptidoglycan polymer (n-1 subunits)  (cytosol)

30. Peptidoglycan subunit synthesis
   Undecaprenyl-diphospho-N-acetylmuramoyl--N-acetylglucosamine-L-ala-D-glu-meso-2-6-diaminopimeloyl-D-ala-D-ala + Peptidoglycan polymer (n-1 subunits) => Bactoprenyl diphosphate + Peptidoglycan polymer (n subunits)  (cytosol)

31. Teichoic acid (glucose substituted) export, EC 3.6.3.40
   Prenol-45n teichoic acid-glucose substituted + Peptidoglycan polymer (n-1 subunits) => H+ + Undecaprenylphosphate + glycerol teichoic acid (n=45), linked, glucose substituted  (cytosol)

32. Teichoic acid (unsubstituted) export, EC 3.6.3.40
   Prenol-45n teichoic acid + Peptidoglycan polymer (n-1 subunits) => H+ + Undecaprenylphosphate + glycerol teichoic acid (n=45), linked, unsubstituted  (cytosol)

33. Teichoic acid (D-alanine substituted) export, EC 3.6.3.40
   Prenol-45n teichoic acid-alanine substituted + Peptidoglycan polymer (n-1 subunits) => H+ + Undecaprenylphosphate + glycerol teichoic acid (n=45), linked, D-ala substituted  (cytosol)

34. anteisoheptadecanoyl-CDPdiacylglycerol-serine O-phosphatidyltransferase, EC 2.7.8.8
   L-Serine + CDP-1,2-dianteisoheptadecanoylglycerol => CMP + 2 H+ + Dianteisoheptadecanoylphosphatidylserine  (cytosol)

35. anteisoheptadecanoyl-phosphatidylserine decarboxylase, EC 4.1.1.65
   2 H+ + Dianteisoheptadecanoylphosphatidylserine => CO2 + Dianteisoheptadecanoylphosphatidylethanolamine  (cytosol)

36. anteisoheptadecanoyl-Diacylglycerol kinase, EC 2.7.1.107
   ADP + 1,2-dianteisoheptadecanoyl-sn-glycerol 3-phosphate => ATP + 1,2-Dianteisoheptadecanoyl-sn-glycerol  (cytosol)

37. anteisoheptadecanoyl-UDP-glucosyltransferase (monoglucosyl)
   UDP-glucose + 1,2-Dianteisoheptadecanoyl-sn-glycerol => UDP + Monoglucosyl-1,2 dianteisoheptadecanoylglycerol  (cytosol)

38. anteisoheptadecanoyl-UDP-glucosyltransferase (diglucosyl)
   UDP-glucose + Monoglucosyl-1,2 dianteisoheptadecanoylglycerol => UDP + Diglucosyl-1,2 dianteisoheptadecanoylglycerol  (cytosol)

39. anteisoheptadecanoyl-lipoteichoic acid synthesis (n=24), linked, unsubstituted, EC 2.7.8.12
   24 CDPglycerol + Diglucosyl-1,2 dianteisoheptadecanoylglycerol => 24 CMP + 24 H+ + Anteisoheptadecanoyllipoteichoic acid (n=24), linked, unsubstituted  (cytosol)

40. anteisoheptadecanoyl-lipoteichoic acid synthesis (n=24), linked, N-acetylglucosamine substituted, EC 2.7.8.-
   24 UDP-N-acetylglucosamine + Anteisoheptadecanoyllipoteichoic acid (n=24), linked, unsubstituted => 24 UDP + Anteisoheptadecanoyllipoteichoic acid (n=24), linked, N-acetyl-D-glucosamine  (cytosol)

41. anteisoheptadecanoyl-lipoteichoic acid synthesis (n=24), unlinked, D-alanine substituted
   24 ATP + 24 D-Alanine + Anteisoheptadecanoyllipoteichoic acid (n=24), linked, unsubstituted => 24 PPi + 24 AMP + 48 H+ + Anteisoheptadecanoyllipoteichoic acid (n=24), linked, D-alanine substituted  (cytosol)

42. anteisoheptadecanoyl-lipoteichoic acid synthesis (n=24), linked, glucose substituted, EC 2.4.1.52
   24 UDP-glucose + Anteisoheptadecanoyllipoteichoic acid (n=24), linked, unsubstituted => 24 UDP + Anteisoheptadecanoyllipoteichoic acid (n=24), linked, glucose substituted  (cytosol)

43. anteisoheptadecanoyl-glycerol-3-phosphate O-acyltransferase, EC 2.3.1.15
   Glycerol-3-phosphate + fa12coa => CoA + 1-anteisoheptadecanoyl-sn-glycerol 3-phosphate  (cytosol)
   Genes: plsX and plsY

44. 12-methyl-tetra-decanoyl-ACP:[acyl-carrier-protein] transferase, EC 2.3.1.0
   CoA + 2 H+ + 12-methyl-tetra-decanoyl-ACP <=> fa4coa + ACP  (cytosol)
   Genes: ACL_RS02310

45. anteisopentadecanoyl-glycerol-3-phosphate O-acyltransferase, EC 2.3.1.15
   Glycerol-3-phosphate + fa4coa => CoA + 1-anteisopentadecanoyl-sn-glycerol 3-phosphate  (cytosol)
   Genes: plsX and plsY

46. anteisopentadecanoyl-1-acylglycerol-3-phosphate O-acyltransferase, EC 2.3.1.51
   fa4coa + 1-anteisopentadecanoyl-sn-glycerol 3-phosphate => CoA + H+ + 1,2-dianteisopentadecanoyl-sn-glycerol 3-phosphate  (cytosol)
   Genes: ACL_RS07255 and ACL_RS03195

47. anteisopentadecanoyl-phosphatidate cytidylyltransferase, EC 2.7.7.41
   CTP + 1,2-dianteisopentadecanoyl-sn-glycerol 3-phosphate <=> PPi + H+ + CDP-1,2-dianteisopentadecanoylglycerol  (cytosol)
   Genes: ACL_RS05685

48. anteisopentadecanoyl-CDPdiacylglycerol:sn-glycerol-3-phosphate 3-phosphatidyltransferase, EC 2.7.8.5
   Glycerol-3-phosphate + CDP-1,2-dianteisopentadecanoylglycerol <=> CMP + Dianteisopentadecanoylphosphatidylglycerophosphate  (cytosol)
   Genes: pgsA

49. 12-methyl-tridecanoyl-ACP:[acyl-carrier-protein] transferase, EC 2.3.1.0
   CoA + 2 H+ + 12-methyl-tridecanoyl-ACP <=> fa1coa + ACP  (cytosol)
   Genes: ACL_RS02310

50. isotetradecanoyl-1-acylglycerol-3-phosphate O-acyltransferase, EC 2.3.1.51
   fa1coa + 1-isotetradecanoyl-sn-glycerol 3-phosphate => CoA + H+ + 1,2-diisotetradecanoyl-sn-glycerol 3-phosphate  (cytosol)
   Genes: ACL_RS07255 and ACL_RS03195

51. isotetradecanoyl-phosphatidate cytidylyltransferase, EC 2.7.7.41
   CTP + 1,2-diisotetradecanoyl-sn-glycerol 3-phosphate <=> PPi + H+ + CDP-1,2-diisotetradecanoylglycerol  (cytosol)
   Genes: ACL_RS05685

52. isotetradecanoyl-CDPdiacylglycerol:sn-glycerol-3-phosphate 3-phosphatidyltransferase, EC 2.7.8.5
   Glycerol-3-phosphate + CDP-1,2-diisotetradecanoylglycerol <=> CMP + Diisotetradecanoylphosphatidylglycerophosphate  (cytosol)
   Genes: pgsA

53. isotetradecanoyl-glycerol-3-phosphate O-acyltransferase, EC 2.3.1.15
   Glycerol-3-phosphate + fa1coa => CoA + 1-isotetradecanoyl-sn-glycerol 3-phosphate  (cytosol)
   Genes: plsX and plsY

54. 15-methyl-hexa-decanoyl-ACP:[acyl-carrier-protein] transferase, EC 2.3.1.0
   CoA + 2 H+ + 15-methyl-hexa-decanoyl-ACP <=> fa11coa + ACP  (cytosol)
   Genes: ACL_RS02310

55. isoheptadecanoyl-glycerol-3-phosphate O-acyltransferase, EC 2.3.1.15
   Glycerol-3-phosphate + fa11coa => CoA + 1-isoheptadecanoyl-sn-glycerol 3-phosphate  (cytosol)
   Genes: plsX and plsY

56. isoheptadecanoyl-1-acylglycerol-3-phosphate O-acyltransferase, EC 2.3.1.51
   fa11coa + 1-isoheptadecanoyl-sn-glycerol 3-phosphate => CoA + H+ + 1,2-diisoheptadecanoyl-sn-glycerol 3-phosphate  (cytosol)
   Genes: ACL_RS07255 and ACL_RS03195

57. isoheptadecanoyl-phosphatidate cytidylyltransferase, EC 2.7.7.41
   CTP + 1,2-diisoheptadecanoyl-sn-glycerol 3-phosphate <=> PPi + H+ + CDP-1,2-diisoheptadecanoylglycerol  (cytosol)
   Genes: ACL_RS05685

58. isoheptadecanoyl-CDPdiacylglycerol:sn-glycerol-3-phosphate 3-phosphatidyltransferase, EC 2.7.8.5
   Glycerol-3-phosphate + CDP-1,2-diisoheptadecanoylglycerol <=> CMP + Diisoheptadecanoylphosphatidylglycerophosphate  (cytosol)
   Genes: pgsA

59. isoheptadecanoyl-Phosphatidylglycerophosphate phosphohydrolase, EC 3.1.3.27
   H2O + Diisoheptadecanoylphosphatidylglycerophosphate => Phosphate + H+ + Diisoheptadecanoylphosphatidylglycerol  (cytosol)

60. isoheptadecanoyl-CDPdiacylglycerol-serine O-phosphatidyltransferase, EC 2.7.8.8
   L-Serine + CDP-1,2-diisoheptadecanoylglycerol => CMP + 2 H+ + Diisoheptadecanoylphosphatidylserine  (cytosol)

61. isoheptadecanoyl-phosphatidylserine decarboxylase, EC 4.1.1.65
   2 H+ + Diisoheptadecanoylphosphatidylserine => CO2 + Diisoheptadecanoylphosphatidylethanolamine  (cytosol)

62. isoheptadecanoyl-Diacylglycerol kinase, EC 2.7.1.107
   ADP + 1,2-diisoheptadecanoyl-sn-glycerol 3-phosphate => ATP + 1,2-Diisoheptadecanoyl-sn-glycerol  (cytosol)

63. isoheptadecanoyl-UDP-glucosyltransferase (monoglucosyl)
   UDP-glucose + 1,2-Diisoheptadecanoyl-sn-glycerol => UDP + Monoglucosyl-1,2 diisoheptadecanoylglycerol  (cytosol)

64. isoheptadecanoyl-UDP-glucosyltransferase (diglucosyl)
   UDP-glucose + Monoglucosyl-1,2 diisoheptadecanoylglycerol => UDP + Diglucosyl-1,2 diisoheptadecanoylglycerol  (cytosol)

65. isoheptadecanoyl-lipoteichoic acid synthesis (n=24), linked, unsubstituted, EC 2.7.8.12
   24 CDPglycerol + Diglucosyl-1,2 diisoheptadecanoylglycerol => 24 CMP + 24 H+ + Isoheptadecanoyllipoteichoic acid (n=24), linked, unsubstituted  (cytosol)

66. isoheptadecanoyl-lipoteichoic acid synthesis (n=24), unlinked, D-alanine substituted
   24 ATP + 24 D-Alanine + Isoheptadecanoyllipoteichoic acid (n=24), linked, unsubstituted => 24 PPi + 24 AMP + 48 H+ + Isoheptadecanoyllipoteichoic acid (n=24), linked, D-alanine substituted  (cytosol)

67. isoheptadecanoyl-lipoteichoic acid synthesis (n=24), linked, N-acetylglucosamine substituted, EC 2.7.8.-
   24 UDP-N-acetylglucosamine + Isoheptadecanoyllipoteichoic acid (n=24), linked, unsubstituted => 24 UDP + Isoheptadecanoyllipoteichoic acid (n=24), linked, N-acetyl-D-glucosamine  (cytosol)

68. isoheptadecanoyl-lipoteichoic acid synthesis (n=24), linked, glucose substituted, EC 2.4.1.52
   24 UDP-glucose + Isoheptadecanoyllipoteichoic acid (n=24), linked, unsubstituted => 24 UDP + Isoheptadecanoyllipoteichoic acid (n=24), linked, glucose substituted  (cytosol)

69. 14-methyl-pentadecanoyl-ACP:[acyl-carrier-protein] transferase, EC 2.3.1.0
   CoA + 2 H+ + 14-methyl-pentadecanoyl-ACP <=> fa6coa + ACP  (cytosol)
   Genes: ACL_RS02310

70. isohexadecanoyl-1-acylglycerol-3-phosphate O-acyltransferase, EC 2.3.1.51
   fa6coa + 1-isohexadecanoyl-sn-glycerol 3-phosphate => CoA + H+ + 1,2-diisohexadecanoyl-sn-glycerol 3-phosphate  (cytosol)
   Genes: ACL_RS07255 and ACL_RS03195

71. isohexadecanoyl-phosphatidate cytidylyltransferase, EC 2.7.7.41
   CTP + 1,2-diisohexadecanoyl-sn-glycerol 3-phosphate <=> PPi + H+ + CDP-1,2-diisohexadecanoylglycerol  (cytosol)
   Genes: ACL_RS05685

72. isohexadecanoyl-CDPdiacylglycerol:sn-glycerol-3-phosphate 3-phosphatidyltransferase, EC 2.7.8.5
   Glycerol-3-phosphate + CDP-1,2-diisohexadecanoylglycerol <=> CMP + Diisohexadecanoylphosphatidylglycerophosphate  (cytosol)
   Genes: pgsA

73. isohexadecanoyl-glycerol-3-phosphate O-acyltransferase, EC 2.3.1.15
   Glycerol-3-phosphate + fa6coa => CoA + 1-isohexadecanoyl-sn-glycerol 3-phosphate  (cytosol)
   Genes: plsX and plsY

74. 3-methylbutanoyl-CoA:[acyl-carrier-protein] transferase, EC 2.3.1.0
   Isovaleryl-CoA + ACP <=> CoA + H+ + isovaleryl-ACP  (cytosol)
   Genes: ACL_RS02310

75. 3-methylbutanoyl-ACP:malonyl-[acyl-carrier-protein] C-acyltransferase (decarboxylating), EC 2.3.1.0
   Malonyl-acyl-carrierprotein- + isovaleryl-ACP => CO2 + ACP + 5-methyl-3-oxo-hexanoyl-ACP  (cytosol)
   Genes: ACL_RS02305 and fabF

76. 5-methyl-3-oxo-hexanoyl-ACP:NADP+ oxidoreductase, EC 1.1.1.0
   NADPH + H+ + 5-methyl-3-oxo-hexanoyl-ACP <=> NADP + 5-methyl-3-hydroxy-hexanoyl-ACP  (cytosol)
   Genes: fabG and fabG and ACL_RS06155

77. 5-methyl-3-hydroxy-hexanoyl-ACP hydro-lyase, EC 4.2.1.0
   5-methyl-3-hydroxy-hexanoyl-ACP => H2O + 5-methyl-trans-hex-2-enoyl-ACP  (cytosol)

78. 5-methyl-trans-hex-2-enoyl-ACP:NAD+ oxidoreductase (A-specific), EC 1.3.1.0
   NADH + H+ + 5-methyl-trans-hex-2-enoyl-ACP => NAD + 5-methyl-hexanoyl-ACP  (cytosol)

79. 5-methyl-hexanoyl-ACP:malonyl-[acyl-carrier-protein] C-acyltransferase (decarboxylating), EC 2.3.1.0
   Malonyl-acyl-carrierprotein- + 5-methyl-hexanoyl-ACP => CO2 + ACP + 7-methyl-3-oxo-octanoyl-ACP  (cytosol)
   Genes: ACL_RS02305 and fabF

80. 7-methyl-3-oxo-octanoyl-ACP:NADP+ oxidoreductase, EC 1.1.1.0
   NADPH + H+ + 7-methyl-3-oxo-octanoyl-ACP <=> NADP + 7-methyl-3-hydroxy-octanoyl-ACP  (cytosol)
   Genes: fabG and fabG and ACL_RS06155

81. 7-methyl-3-hydroxy-octanoyl-ACP hydro-lyase, EC 4.2.1.0
   7-methyl-3-hydroxy-octanoyl-ACP => H2O + 7-methyl-trans-oct-2-enoyl-ACP  (cytosol)

82. 7-methyl-trans-oct-2-enoyl-ACP:NAD+ oxidoreductase (A-specific), EC 1.3.1.0
   NADH + H+ + 7-methyl-trans-oct-2-enoyl-ACP => NAD + 7-methyl-octanoyl-ACP  (cytosol)

83. 7-methyl-octanoyl-ACP:malonyl-[acyl-carrier-protein] C-acyltransferase (decarboxylating), EC 2.3.1.0
   Malonyl-acyl-carrierprotein- + 7-methyl-octanoyl-ACP => CO2 + ACP + 9-methyl-3-oxo-decanoyl-ACP  (cytosol)
   Genes: ACL_RS02305 and fabF

84. 9-methyl-3-oxo-decanoyl-ACP:NADP+ oxidoreductase, EC 1.1.1.0
   NADPH + H+ + 9-methyl-3-oxo-decanoyl-ACP <=> NADP + 9-methyl-3-hydroxy-decanoyl-ACP  (cytosol)
   Genes: fabG and ACL_RS06155 and fabG